model_1 (rafaefarrukh/BSc_Thesis): Transport
Organism: an organism or community that the file does not name
159 reactions and 195 genes.
The model file names no subsystems; reactions are grouped by the subsystem or pathway that their identifiers have in BiGG, VMH, KEGG or MetaCyc, so a group may be only a fragment of its pathway.

- 2 Hydroxymethyl phenol [extracellular space] + H+ [extracellular space] <=> 2 Hydroxymethyl phenol [cytosol] + H+ [cytosol]. 2  hydroxymethyl phenol transport inout via proton symport, no gene assigned.
- 2-Phosphoglycolate [extracellular space] + H+ [extracellular space] <=> 2-Phosphoglycolate [cytosol] + H+ [cytosol]. 2 Phosphoglycolate transport inout via proton symport, no gene assigned.
- 3 AMP [extracellular space] + H+ [extracellular space] => 3 AMP [cytosol] + H+ [cytosol]. 3  AMP transport inout via proton symport, no gene assigned.
- 3 CMP [extracellular space] + H+ [extracellular space] => 3 CMP [cytosol] + H+ [cytosol]. 3  CMP transport in via proton symport, no gene assigned.
- Guanosine 3 phosphate [extracellular space] <=> Guanosine 3 phosphate [cytosol]. 3GMP transport via diffusion (extracellular to cytoplasm), no gene assigned.
- 3 UMP [extracellular space] + H+ [extracellular space] => 3 UMP [cytosol] + H+ [cytosol]. 3  UMP transport in via proton symport, no gene assigned.
- 4-Hydroxy-benzyl alcohol [extracellular space] <=> 4-Hydroxy-benzyl alcohol [cytosol]. MNXR68734, no gene assigned.
- Trans 4 Hydroxy L proline [extracellular space] <=> Trans 4 Hydroxy L proline [cytosol]. Trans-4-Hydroxy-L-proline transport (transport mechanism unknown - evidence from biolog data), no gene assigned.
- L Arabinitol [extracellular space] <=> L Arabinitol [cytosol]. L arabinitol transport via passive diffusion, no gene assigned.
- N-Acetyl-D-glucosamine [extracellular space] + Phosphoenolpyruvate [cytosol] => N-Acetyl-D-glucosamine 6-phosphate [cytosol] + Pyruvate [cytosol]. N-Acetyl-D-glucosamine transport via PEP:Pyr PTS, encoded by BHNFPM_00675 or (BHNFPM_00675 and BHNFPM_01425) or (BHNFPM_01824 and BHNFPM_01825 and BHNFPM_00675 and BHNFPM_01425).
- D-Galactose [extracellular space] + Phosphoenolpyruvate [cytosol] <=> D-Galactose 6-phosphate [cytosol] + Pyruvate [cytosol]. Galactose transport via PTS, encoded by BHNFPM_01824 and BHNFPM_01825.
- Ala-Gln [extracellular space] + ATP [cytosol] + H2O [cytosol] => ADP [cytosol] + Ala-Gln [cytosol] + H+ [cytosol] + Phosphate [cytosol]. Dipeptide transport via ABC system ala-gln, encoded by BHNFPM_03285.
- L-alanylglycine [extracellular space] + ATP [cytosol] + H2O [cytosol] => ADP [cytosol] + L-alanylglycine [cytosol] + H+ [cytosol] + Phosphate [cytosol]. Dipeptide transport via ABC system ala-gly, encoded by BHNFPM_03285.
- Ala-His [extracellular space] + ATP [cytosol] + H2O [cytosol] => ADP [cytosol] + Ala-His [cytosol] + H+ [cytosol] + Phosphate [cytosol]. Dipeptide transport via ABC system ala-his, encoded by BHNFPM_03285.
- Ala-Leu [extracellular space] + ATP [cytosol] + H2O [cytosol] => ADP [cytosol] + Ala-Leu [cytosol] + H+ [cytosol] + Phosphate [cytosol]. Dipeptide transport via ABC system ala-leu, encoded by BHNFPM_03285.
- Ala-L-Thr-L [extracellular space] + ATP [cytosol] + H2O [cytosol] => ADP [cytosol] + Ala-L-Thr-L [cytosol] + H+ [cytosol] + Phosphate [cytosol]. Dipeptide transport via ABC system ala-thr, encoded by BHNFPM_03285.
- L-Alanine [extracellular space] + ATP [cytosol] + H2O [cytosol] => ADP [cytosol] + L-Alanine [cytosol] + H+ [cytosol] + Phosphate [cytosol]. L-alanine transport via ABC system, encoded by BHNFPM_02631 or BHNFPM_02821 or BHNFPM_02891 or BHNFPM_02892 or (BHNFPM_03138 and BHNFPM_03709).
- Arbutin [extracellular space] + Phosphoenolpyruvate [cytosol] => Arbutin 6-phosphate [cytosol] + Pyruvate [cytosol]. Arbutin transport via PEPPyr PTS, encoded by (BHNFPM_01824 and BHNFPM_01825) or (BHNFPM_01824 and BHNFPM_01825 and BHNFPM_04420).
- L-Arabinose [extracellular space] + ATP [cytosol] + H2O [cytosol] => ADP [cytosol] + L-Arabinose [cytosol] + H+ [cytosol] + Phosphate [cytosol]. L-arabinose transport via ABC system (EC 3.6.3.17), encoded by BHNFPM_03857 or (BHNFPM_03858 and BHNFPM_03857 and BHNFPM_03951).
- L-Arabinose [extracellular space] + H+ [extracellular space] => L-Arabinose [cytosol] + H+ [cytosol]. L-arabinose transport via proton symport, encoded by BHNFPM_03952.
- L-Aspartate [extracellular space] + ATP [cytosol] + H2O [cytosol] => ADP [cytosol] + L-Aspartate [cytosol] + H+ [cytosol] + Phosphate [cytosol]. L-aspartate transport via ABC system (EC 3.6.3.21), encoded by BHNFPM_02631 or BHNFPM_02821 or BHNFPM_03137 or BHNFPM_03138 or (BHNFPM_03709 and BHNFPM_04393).
- L-Aspartate [extracellular space] + H+ [extracellular space] => L-Aspartate [cytosol] + H+ [cytosol]. L aspartate reversible transport via proton symport, encoded by BHNFPM_01594.
- Beta-Alanine [extracellular space] + H+ [extracellular space] => Beta-Alanine [cytosol] + H+ [cytosol]. Beta Alanine transport in via proton symport, encoded by BHNFPM_02244.
- ATP [cytosol] + Biotin [extracellular space] + H2O [cytosol] => ADP [cytosol] + Biotin [cytosol] + H+ [cytosol] + Phosphate [cytosol]. Biotin ABC transporter, encoded by BHNFPM_00186 and BHNFPM_00187 and BHNFPM_00188 and BHNFPM_04384.
- ATP [cytosol] + Cadmium [cytosol] + H2O [cytosol] => ADP [cytosol] + Cadmium [extracellular space] + H+ [cytosol] + Phosphate [cytosol]. Cadmium transport out via ABC system (EC 3.6.3.3, 3.6.3.46), encoded by BHNFPM_00682 or BHNFPM_01197.
- Cadmium [cytosol] + H+ [extracellular space] + Potassium [extracellular space] => Cadmium [extracellular space] + H+ [cytosol] + Potassium [cytosol]. Cadminum transport out via antiport, encoded by BHNFPM_03641.
- Potassium [extracellular space] <=> Potassium [cytosol]. Potassium transport via uniport (facilitated diffusion), encoded by BHNFPM_03418.
- ATP [cytosol] + Cellobiose [extracellular space] + H2O [cytosol] => ADP [cytosol] + Cellobiose [cytosol] + H+ [cytosol] + Phosphate [cytosol]. Cellobiose transport via ATP transporter, encoded by BHNFPM_00387.
- ATP [cytosol] + Choline [extracellular space] + H2O [cytosol] => ADP [cytosol] + Choline [cytosol] + H+ [cytosol] + Phosphate [cytosol]. Choline transport via ABC system, encoded by BHNFPM_00536 or BHNFPM_01306 or BHNFPM_03617 or (BHNFPM_00536 and BHNFPM_03618).
- Chromate [cytosol] + H+ [extracellular space] => Chromate [extracellular space] + H+ [cytosol]. Chromate transport out via proton antiport, encoded by BHNFPM_03758 or BHNFPM_03759.
- ATP [cytosol] + L-Cysteine [extracellular space] + H2O [cytosol] => ADP [cytosol] + L-Cysteine [cytosol] + H+ [cytosol] + Phosphate [cytosol]. L-cysteine transport via ABC system (EC 3.6.3.21), encoded by BHNFPM_02631 or BHNFPM_02821 or BHNFPM_03138 or BHNFPM_03709.
- Cytidine [extracellular space] + H+ [extracellular space] => Cytidine [cytosol] + H+ [cytosol]. Cytidine transport in via proton symport, encoded by BHNFPM_01784.
- Chloride [extracellular space] <=> Chloride [cytosol]. Major Facilitator(MFS) TCDB:2.A.1.14.6, no gene assigned.
- ATP [cytosol] + Copper [cytosol] + H2O [cytosol] => ADP [cytosol] + Copper [extracellular space] + H+ [cytosol] + Phosphate [cytosol]. Copper export via ATPase (EC 3.6.3.4), encoded by BHNFPM_01209 or (BHNFPM_01209 and BHNFPM_01210).
- D-Alanine [extracellular space] + H+ [extracellular space] => D-Alanine [cytosol] + H+ [cytosol]. D-alanine transport via proton symport, encoded by BHNFPM_00491 or BHNFPM_00872 or BHNFPM_01371 or BHNFPM_02357 or BHNFPM_04405.
- Ala L asp L [extracellular space] + ATP [cytosol] + H2O [cytosol] => ADP [cytosol] + Ala L asp L [cytosol] + H+ [cytosol] + Phosphate [cytosol]. Dipeptide transport via ABC system  ala asp, encoded by BHNFPM_02289 or (BHNFPM_02290 and BHNFPM_02291 and BHNFPM_02292 and BHNFPM_03285).
- ATP [cytosol] + Gly glu L [extracellular space] + H2O [cytosol] => ADP [cytosol] + Gly glu L [cytosol] + H+ [cytosol] + Phosphate [cytosol]. Dipeptide transport via ABC system  gly glu, encoded by BHNFPM_02289 or (BHNFPM_02290 and BHNFPM_02291 and BHNFPM_02292 and BHNFPM_03285).
- ATP [cytosol] + H2O [cytosol] + Met L ala L C8H16N2O3S [extracellular space] => ADP [cytosol] + H+ [cytosol] + Met L ala L C8H16N2O3S [cytosol] + Phosphate [cytosol]. Dipeptide transport via ABC system  met ala, encoded by BHNFPM_02289 or (BHNFPM_02290 and BHNFPM_02291 and BHNFPM_02292 and BHNFPM_03285).
- ATP [cytosol] + Gly asp L [extracellular space] + H2O [cytosol] => ADP [cytosol] + Gly asp L [cytosol] + H+ [cytosol] + Phosphate [cytosol]. Dipeptide transport via ABC system  gly asp, encoded by BHNFPM_02289 or (BHNFPM_02290 and BHNFPM_02291 and BHNFPM_02292 and BHNFPM_03285).
- ATP [cytosol] + Gly pro L C7H12N2O3 [extracellular space] + H2O [cytosol] => ADP [cytosol] + Gly pro L C7H12N2O3 [cytosol] + H+ [cytosol] + Phosphate [cytosol]. Dipeptide transport via ABC system  gly pro L, encoded by BHNFPM_02289 or (BHNFPM_02290 and BHNFPM_02291 and BHNFPM_02292 and BHNFPM_03285).
- ATP [cytosol] + Cys Gly [extracellular space] + H2O [cytosol] => ADP [cytosol] + Cys Gly [cytosol] + H+ [cytosol] + Phosphate [cytosol]. Dipeptide transport via ABC system  cgly, encoded by BHNFPM_02289 or (BHNFPM_02290 and BHNFPM_02291 and BHNFPM_02292 and BHNFPM_03285).
- Ala L glu L [extracellular space] + ATP [cytosol] + H2O [cytosol] => ADP [cytosol] + Ala L glu L [cytosol] + H+ [cytosol] + Phosphate [cytosol]. Dipeptide transport via ABC system  ala glu, encoded by BHNFPM_02289 or (BHNFPM_02290 and BHNFPM_02291 and BHNFPM_02292 and BHNFPM_03285).
- ATP [cytosol] + Gly asn L [extracellular space] + H2O [cytosol] => ADP [cytosol] + Gly asn L [cytosol] + H+ [cytosol] + Phosphate [cytosol]. Dipeptide transport via ABC system  gly asn, encoded by BHNFPM_02289 or (BHNFPM_02290 and BHNFPM_02291 and BHNFPM_02292 and BHNFPM_03285).
- H+ [extracellular space] + D-Serine [extracellular space] => H+ [cytosol] + D-Serine [cytosol]. D-serine transport via proton symport, encoded by BHNFPM_00872 or BHNFPM_01371 or BHNFPM_04405.
- ATP [cytosol] + Fe2+ [extracellular space] + H2O [cytosol] => ADP [cytosol] + Fe2+ [cytosol] + H+ [cytosol] + Phosphate [cytosol]. Iron (II) transport via ABC system, encoded by BHNFPM_00654 or BHNFPM_01224 or BHNFPM_01444 or BHNFPM_04457.
- ATP [cytosol] + Iron (Fe3+) [extracellular space] + H2O [cytosol] => ADP [cytosol] + Iron (Fe3+) [cytosol] + H+ [cytosol] + Phosphate [cytosol]. Iron (III) transport via ABC system (EC 3.6.3.30), encoded by BHNFPM_00575 or BHNFPM_03709.
- Iron (Fe3+) [extracellular space] <=> Iron (Fe3+) [cytosol]. Ferric iron uptake, plasma membrane, encoded by BHNFPM_04406.
- ATP [cytosol] + 2 Citrate [extracellular space] + Iron (Fe3+) [extracellular space] + H2O [cytosol] => ADP [cytosol] + 2 Citrate [cytosol] + Iron (Fe3+) [cytosol] + H+ [cytosol] + Phosphate [cytosol]. Iron  III  dicitrate transport via ABC system, encoded by BHNFPM_03526 or (BHNFPM_03527 and BHNFPM_03528 and BHNFPM_03573).
- D-Fructose [extracellular space] + Phosphoenolpyruvate [cytosol] => D-Fructose 1-phosphate [cytosol] + Pyruvate [cytosol]. D-fructose transport via PEP:Pyr PTS, encoded by BHNFPM_00380 or BHNFPM_00382 or BHNFPM_01824 or (BHNFPM_00380 and BHNFPM_01825) or (BHNFPM_00382 and BHNFPM_03394) or (BHNFPM_00382 and BHNFPM_03394 and BHNFPM_01824).
- Galactitol [extracellular space] + Phosphoenolpyruvate [cytosol] => Galactitol 1-phosphate [cytosol] + Pyruvate [cytosol]. Galactitol transport via PEP:Pyr PTS, encoded by BHNFPM_01824 or (BHNFPM_01824 and BHNFPM_01825).
- ATP [cytosol] + D-Galactose [extracellular space] + H2O [cytosol] => ADP [cytosol] + D-Galactose [cytosol] + H+ [cytosol] + Phosphate [cytosol]. D-galactose transport via ABC system (EC 3.6.3.17), encoded by BHNFPM_04338.
- D-Glucosamine [extracellular space] + Phosphoenolpyruvate [cytosol] => D-Glucosamine 6-phosphate [cytosol] + Pyruvate [cytosol]. D-glucosamine transport via PEP:Pyr PTS, encoded by BHNFPM_00675 or BHNFPM_01341 or (BHNFPM_01824 and BHNFPM_01825) or (BHNFPM_04317 and BHNFPM_01824 and BHNFPM_01825).
- D Gluconate [extracellular space] + H+ [extracellular space] => D Gluconate [cytosol] + H+ [cytosol]. D gluconate transport via proton symport, no gene assigned.
- ATP [cytosol] + D-Glucose [extracellular space] + H2O [cytosol] => ADP [cytosol] + D-Glucose [cytosol] + H+ [cytosol] + Phosphate [cytosol]. D-glucose transport via ABC system (EC 3.6.3.17), encoded by BHNFPM_03951 or (BHNFPM_03952 and BHNFPM_03953 and BHNFPM_04338).
- D-Glucose [extracellular space] + Phosphoenolpyruvate [cytosol] => D-Glucose 6-phosphate [cytosol] + Pyruvate [cytosol]. D-glucose transport via PEP:Pyr PTS, encoded by BHNFPM_00414 or BHNFPM_00675 or (BHNFPM_01824 and BHNFPM_00414 and BHNFPM_01825) or (BHNFPM_03325 and BHNFPM_00414 and BHNFPM_01825 and BHNFPM_04304) or (BHNFPM_03325 and BHNFPM_00414 and BHNFPM_01825 and BHNFPM_04317).
- ATP [cytosol] + L-Glutamine [extracellular space] + H2O [cytosol] => ADP [cytosol] + L-Glutamine [cytosol] + H+ [cytosol] + Phosphate [cytosol]. L-glutamine transport via ABC system (EC 3.6.3.21), encoded by BHNFPM_01602 or BHNFPM_01603 or BHNFPM_01604 or BHNFPM_02631 or BHNFPM_02821 or BHNFPM_03137 or (BHNFPM_03138 and BHNFPM_03573 and BHNFPM_03709).
- ATP [cytosol] + L-Glutamate [extracellular space] + H2O [cytosol] => ADP [cytosol] + L-Glutamate [cytosol] + H+ [cytosol] + Phosphate [cytosol]. L-glutamate transport via ABC system (EC 3.6.3.21), encoded by BHNFPM_02631 or BHNFPM_02821 or BHNFPM_03137 or BHNFPM_03138 or (BHNFPM_03709 and BHNFPM_04393).
- L-Glutamate [extracellular space] + H+ [extracellular space] => L-Glutamate [cytosol] + H+ [cytosol]. L glutamate transport via proton symport  reversible, encoded by BHNFPM_03894.
- L-Glutamate [extracellular space] + Sodium [extracellular space] => L-Glutamate [cytosol] + Sodium [cytosol]. Na+/glutamate symport, encoded by BHNFPM_03894.
- ATP [cytosol] + Glycine betaine [extracellular space] + H2O [cytosol] => ADP [cytosol] + Glycine betaine [cytosol] + H+ [cytosol] + Phosphate [cytosol]. Glycine betaine transport via ABC system, encoded by BHNFPM_00248 or BHNFPM_00249 or (BHNFPM_00250 and BHNFPM_00536) or (BHNFPM_01306 and BHNFPM_03617 and BHNFPM_03618).
- Glycine betaine [extracellular space] + H+ [extracellular space] => Glycine betaine [cytosol] + H+ [cytosol]. Glycine betaine transport via proton symport, reversible, encoded by BHNFPM_02337.
- ATP [cytosol] + Gly-Cys [extracellular space] + H2O [cytosol] => ADP [cytosol] + Gly-Cys [cytosol] + Phosphate [cytosol]. Gly-Cys ABC transporters, encoded by BHNFPM_03285.
- ATP [cytosol] + Gly-Gln [extracellular space] + H2O [cytosol] => ADP [cytosol] + Gly-Gln [cytosol] + H+ [cytosol] + Phosphate [cytosol]. Dipeptide transport via ABC system gly-gln, encoded by BHNFPM_03285.
- ATP [cytosol] + Glycine-glycine-glutamine tripeptide [extracellular space] + H2O [cytosol] => ADP [cytosol] + Glycine-glycine-glutamine tripeptide [cytosol] + H+ [cytosol] + Phosphate [cytosol]. Tripeptide transport, encoded by BHNFPM_03285.
- ATP [cytosol] + Gly-Leu [extracellular space] + H2O [cytosol] => ADP [cytosol] + Gly-Leu [cytosol] + Phosphate [cytosol]. Gly-Leu ABC transporters, encoded by BHNFPM_03285.
- ATP [cytosol] + Gly-Met [extracellular space] + H2O [cytosol] => ADP [cytosol] + Gly-Met [cytosol] + H+ [cytosol] + Phosphate [cytosol]. Dipeptide transport via ABC system gly-met, encoded by BHNFPM_03285.
- ATP [cytosol] + Gly-Phe [extracellular space] + H2O [cytosol] => ADP [cytosol] + Gly-Phe [cytosol] + Phosphate [cytosol]. Gly-Phe ABC transporters, encoded by BHNFPM_03285.
- ATP [cytosol] + Gly-Tyr [extracellular space] + H2O [cytosol] => ADP [cytosol] + Gly-Tyr [cytosol] + Phosphate [cytosol]. Gly-Try ABC transporters, encoded by BHNFPM_03285.
- ATP [cytosol] + Reduced glutathione [extracellular space] + H2O [cytosol] => ADP [cytosol] + Reduced glutathione [cytosol] + H+ [cytosol] + Phosphate [cytosol]. Glutathione transport, encoded by BHNFPM_00387 or (BHNFPM_03137 and BHNFPM_03568) or (BHNFPM_03569 and BHNFPM_03570) or (BHNFPM_03569 and BHNFPM_03966 and BHNFPM_03570) or (BHNFPM_03569 and BHNFPM_03968 and BHNFPM_03570) or (BHNFPM_03569 and BHNFPM_03970 and BHNFPM_03570) or (BHNFPM_03569 and BHNFPM_03966 and BHNFPM_03968 and BHNFPM_03570) or (BHNFPM_03569 and BHNFPM_03966 and BHNFPM_03970 and BHNFPM_03570).
- Hydrogen sulfide [cytosol] <=> Hydrogen sulfide [extracellular space]. H2s transport (diffusion), spontaneous (no gene).
- ATP [cytosol] + H2O [cytosol] + Hexanesulfonate [extracellular space] => ADP [cytosol] + H+ [cytosol] + Hexanesulfonate [cytosol] + Phosphate [cytosol]. Hexanesulfonate transport via ABC system, encoded by BHNFPM_03336.
- Mercury charged 2 [extracellular space] <=> Mercury charged 2 [cytosol]. Mercury transport, encoded by BHNFPM_01210.
- ATP [cytosol] + H2O [cytosol] + L-Histidine [extracellular space] => ADP [cytosol] + H+ [cytosol] + L-Histidine [cytosol] + Phosphate [cytosol]. L-histidine transport via ABC system (EC 3.6.3.21), encoded by BHNFPM_02631 or BHNFPM_02821 or BHNFPM_03138 or BHNFPM_03709.
- H+ [extracellular space] + L-Histidine [extracellular space] => H+ [cytosol] + L-Histidine [cytosol]. L histidine reversible transport via proton symport, encoded by BHNFPM_01329 or BHNFPM_02244.
- 4-Amino-5-hydroxymethyl-2-methylpyrimidine [extracellular space] + ATP [cytosol] + H2O [cytosol] => 4-Amino-5-hydroxymethyl-2-methylpyrimidine [cytosol] + ADP [cytosol] + H+ [cytosol] + Phosphate [cytosol]. Hydroxymethl pyrimidine phosphate ABC transport, encoded by BHNFPM_03644.
- H+ [extracellular space] + Hydroquinone [extracellular space] <=> H+ [cytosol] + Hydroquinone [cytosol]. Hydroquinone transport inout via proton symport, no gene assigned.
- Indole 3 acetaldehyde [cytosol] => Indole 3 acetaldehyde [extracellular space]. Indoleacetaldehyde transport  extracellular, no gene assigned.
- ATP [cytosol] + H2O [cytosol] + L-Isoleucine [extracellular space] => ADP [cytosol] + H+ [cytosol] + L-Isoleucine [cytosol] + Phosphate [cytosol]. L-isoleucine transport via ABC system, encoded by BHNFPM_02631 or BHNFPM_02821 or BHNFPM_02891 or BHNFPM_02892 or (BHNFPM_03138 and BHNFPM_03709).
- H+ [extracellular space] + L-Isoleucine [extracellular space] => H+ [cytosol] + L-Isoleucine [cytosol]. L isoleucine reversible transport via proton symport, encoded by BHNFPM_01390 or BHNFPM_01661 or BHNFPM_03249.
- ATP [cytosol] + H2O [cytosol] + Myo-Inositol [extracellular space] => ADP [cytosol] + H+ [cytosol] + Myo-Inositol [cytosol] + Phosphate [cytosol]. Inositol transport in via ABC transport, encoded by BHNFPM_00916.
- H+ [extracellular space] + Myo-Inositol [extracellular space] => H+ [cytosol] + Myo-Inositol [cytosol]. Inositol transport in via proton symport, encoded by BHNFPM_03548.
- ATP [cytosol] + H2O [cytosol] + Potassium [extracellular space] => ADP [cytosol] + H+ [cytosol] + Potassium [cytosol] + Phosphate [cytosol]. Potassium ABC transporter (EC 3.6.3.10, 3.6.3.12), encoded by BHNFPM_03608 and BHNFPM_03609 and BHNFPM_03610.
- ATP [cytosol] + H2O [cytosol] + L-Leucine [extracellular space] => ADP [cytosol] + H+ [cytosol] + L-Leucine [cytosol] + Phosphate [cytosol]. L-leucine transport via ABC system, encoded by BHNFPM_02631 or BHNFPM_02821 or BHNFPM_02891 or BHNFPM_02892 or (BHNFPM_03138 and BHNFPM_03709).
- H+ [extracellular space] + L-Leucine [extracellular space] => H+ [cytosol] + L-Leucine [cytosol]. L leucine reversible transport via proton symport, encoded by BHNFPM_01661 or BHNFPM_03249.
- H+ [extracellular space] + Lipoate [extracellular space] => H+ [cytosol] + Lipoate [cytosol]. Lipoate transport via proton symport, encoded by BHNFPM_01654.
- ATP [cytosol] + H2O [cytosol] + Lysine-glutamine-glycine tripeptide [extracellular space] => ADP [cytosol] + H+ [cytosol] + Lysine-glutamine-glycine tripeptide [cytosol] + Phosphate [cytosol]. Tripeptide transport, encoded by BHNFPM_03285.
- H+ [extracellular space] + L-Lysine [cytosol] => H+ [cytosol] + L-Lysine [extracellular space]. L lysine transport out via proton antiport reversible, encoded by BHNFPM_00838 or BHNFPM_01126 or BHNFPM_03555.
- ATP [cytosol] + H2O [cytosol] + Maltotriose [extracellular space] => ADP [cytosol] + H+ [cytosol] + Maltotriose [cytosol] + Phosphate [cytosol]. Maltotriose transport via ABC system (EC 3.6.3), encoded by BHNFPM_01607 or (BHNFPM_01695 and BHNFPM_04338).
- ATP [cytosol] + H2O [cytosol] + Maltose [extracellular space] => ADP [cytosol] + H+ [cytosol] + Maltose [cytosol] + Phosphate [cytosol]. Maltose transport via ABC system (EC 3.6.3.19), encoded by BHNFPM_01523 or BHNFPM_01524 or BHNFPM_01607 or BHNFPM_01693 or (BHNFPM_01694 and BHNFPM_01695) or (BHNFPM_02258 and BHNFPM_03951 and BHNFPM_01524) or (BHNFPM_03952 and BHNFPM_03953 and BHNFPM_04338).
- Maltose [extracellular space] + Phosphoenolpyruvate [cytosol] => Maltose 6'-phosphate [cytosol] + Pyruvate [cytosol]. Maltose transport via PEP:Pyr PTS, encoded by (BHNFPM_00675 and BHNFPM_01824) or (BHNFPM_01825 and BHNFPM_00675 and BHNFPM_01824 and BHNFPM_04304).
- L-Malate [extracellular space] + Sodium [extracellular space] => L-Malate [cytosol] + Sodium [cytosol]. Namalate symporter, encoded by BHNFPM_03948.
- D-Mannose [extracellular space] + Phosphoenolpyruvate [cytosol] => D-Mannose 6-phosphate [cytosol] + Pyruvate [cytosol]. D-mannose transport via PEP:Pyr PTS, encoded by BHNFPM_00380 or (BHNFPM_00381 and BHNFPM_00602) or (BHNFPM_00603 and BHNFPM_00604 and BHNFPM_00675) or (BHNFPM_00380 and BHNFPM_01824 and BHNFPM_01825) or (BHNFPM_00381 and BHNFPM_03984 and BHNFPM_00380 and BHNFPM_01824).
- ATP [cytosol] + H2O [cytosol] + Melibiose [extracellular space] => ADP [cytosol] + H+ [cytosol] + Melibiose [cytosol] + Phosphate [cytosol]. Melibiose transport via ABC system (import), encoded by BHNFPM_04338.
- ATP [cytosol] + H2O [cytosol] + L-Methionine Sulfoxide [extracellular space] => ADP [cytosol] + H+ [cytosol] + L-Methionine Sulfoxide [cytosol] + Phosphate [cytosol]. L-Methionine S-oxide transport via ABC system, encoded by BHNFPM_01055 or BHNFPM_03502.
- ATP [cytosol] + H2O [cytosol] + L-methionine-R-sulfoxide [extracellular space] => ADP [cytosol] + H+ [cytosol] + L-methionine-R-sulfoxide [cytosol] + Phosphate [cytosol]. L-Methionine R-oxide transport via ABC system, encoded by BHNFPM_01055 or BHNFPM_03502.
- ATP [cytosol] + H2O [cytosol] + L methionine R oxide [extracellular space] => ADP [cytosol] + H+ [cytosol] + L methionine R oxide [cytosol] + Phosphate [cytosol]. L methionine R oxide transport via ABC system, encoded by BHNFPM_03502 or (BHNFPM_03503 and BHNFPM_03504 and BHNFPM_04392).
- ATP [cytosol] + H2O [cytosol] + L-Methionine [extracellular space] => ADP [cytosol] + H+ [cytosol] + L-Methionine [cytosol] + Phosphate [cytosol]. L-methionine transport via ABC system, encoded by BHNFPM_01055 or BHNFPM_01056 or BHNFPM_01057 or BHNFPM_02631 or BHNFPM_02821 or BHNFPM_03138 or (BHNFPM_03502 and BHNFPM_03503) or (BHNFPM_03503 and BHNFPM_03504) or (BHNFPM_03502 and BHNFPM_01055 and BHNFPM_03503) or (BHNFPM_01055 and BHNFPM_03503 and BHNFPM_03504) or (BHNFPM_03504 and BHNFPM_03709 and BHNFPM_04392).
- Fumarate [extracellular space] + Sodium [extracellular space] => Fumarate [cytosol] + Sodium [cytosol]. Na+/fumarate symporter, encoded by BHNFPM_03948.
- Magnesium [cytosol] <=> Magnesium [extracellular space]. Magnesium transport in/out via permease (no H+), encoded by BHNFPM_01745 or BHNFPM_01828 or BHNFPM_03393 or BHNFPM_03774.
- D-Mannitol [extracellular space] + Phosphoenolpyruvate [cytosol] => D-Mannitol 1-phosphate [cytosol] + Pyruvate [cytosol]. Mannitol transport via PEP:Pyr PTS, encoded by BHNFPM_01191 or (BHNFPM_01191 and BHNFPM_01824) or (BHNFPM_01825 and BHNFPM_01191 and BHNFPM_01824).
- ATP [cytosol] + H2O [cytosol] + Manganese [extracellular space] => ADP [cytosol] + H+ [cytosol] + Manganese [cytosol] + Phosphate [cytosol]. Manganese transport via ABC system (EC 3.6.3.35), encoded by BHNFPM_02639 or (BHNFPM_02640 and BHNFPM_02641 and BHNFPM_02642 and BHNFPM_03747).
- H+ [extracellular space] + Manganese [extracellular space] => H+ [cytosol] + Manganese [cytosol]. Manganese transport in via proton symport, encoded by BHNFPM_04380.
- ATP [cytosol] + H2O [cytosol] + Methanesulfonate [extracellular space] => ADP [cytosol] + H+ [cytosol] + Methanesulfonate [cytosol] + Phosphate [cytosol]. Methanesulfonate transport via ABC system, encoded by BHNFPM_03336.
- 2 H+ [extracellular space] + Sodium [cytosol] => 2 H+ [cytosol] + Sodium [extracellular space]. Sodium proton antiporter (H:NA is 2), encoded by BHNFPM_01322 or (BHNFPM_01326 and BHNFPM_01322 and BHNFPM_03451).
- H+ [periplasm] + Ammonium [periplasm] => H+ [cytosol] + Ammonium [cytosol]. Ammonia ireversible transport (periplasm), encoded by BHNFPM_01689.
- ATP [cytosol] + H2O [cytosol] + Nickel [extracellular space] => ADP [cytosol] + H+ [cytosol] + Nickel [cytosol] + Phosphate [cytosol]. Nickel transport via ABC system (EC 3.6.3.24), encoded by BHNFPM_01057 or BHNFPM_03967 or (BHNFPM_03968 and BHNFPM_03969) or (BHNFPM_03968 and BHNFPM_03970).
- H+ [extracellular space] + L-Phenylalanine [extracellular space] => H+ [cytosol] + L-Phenylalanine [cytosol]. L phenylalanine reversible transport via proton symport, encoded by BHNFPM_02244.
- ATP [cytosol] + H2O [cytosol] + Phosphate [extracellular space] => ADP [cytosol] + H+ [cytosol] + 2 Phosphate [cytosol]. Phosphate transport via ABC system (EC 3.6.3.27), encoded by BHNFPM_02929 and BHNFPM_02930 and BHNFPM_02931 and BHNFPM_02932 and BHNFPM_02933.
- 3 Sodium [extracellular space] + Phosphate [extracellular space] => 3 Sodium [cytosol] + Phosphate [cytosol]. Phosphate transport in/out via three Na+ symporter, encoded by BHNFPM_02983.
- ATP [cytosol] + H2O [cytosol] + Proline-histidine-glutamine tripeptide [extracellular space] => ADP [cytosol] + H+ [cytosol] + Phosphate [cytosol] + Proline-histidine-glutamine tripeptide [cytosol]. Tripeptide Opp3 transport, encoded by BHNFPM_01722 and BHNFPM_01723 and BHNFPM_01724 and BHNFPM_01725 and BHNFPM_01726.
- ATP [cytosol] + H2O [cytosol] + L-Proline [extracellular space] => ADP [cytosol] + H+ [cytosol] + Phosphate [cytosol] + L-Proline [cytosol]. L-proline transport via ABC system, encoded by BHNFPM_02631 or BHNFPM_02821 or BHNFPM_03138 or BHNFPM_03617 or (BHNFPM_03618 and BHNFPM_03709).
- ATP [cytosol] + H2O [cytosol] + Putrescine [extracellular space] => ADP [cytosol] + H+ [cytosol] + Phosphate [cytosol] + Putrescine [cytosol]. Putrescine transport via ABC system (EC 3.6.3.31), encoded by BHNFPM_00319 or BHNFPM_00571 or BHNFPM_00573 or BHNFPM_00575 or (BHNFPM_00915 and BHNFPM_00571) or (BHNFPM_00916 and BHNFPM_00571) or (BHNFPM_00916 and BHNFPM_03709 and BHNFPM_03848).
- Agmatine [periplasm] + Putrescine [cytosol] <=> Agmatine [cytosol] + Putrescine [periplasm]. Agmatine/putrescine antiporter (periplasm), encoded by BHNFPM_02244.
- H+ [extracellular space] + Riboflavin C17H20N4O6 [extracellular space] => H+ [cytosol] + Riboflavin C17H20N4O6 [cytosol]. Riboflavin transport in via proton symport, encoded by BHNFPM_00186 and BHNFPM_00187 and BHNFPM_00188 and BHNFPM_02754.
- Phosphoenolpyruvate [cytosol] + Salicin [extracellular space] => Pyruvate [cytosol] + Salicin 6-phosphate [cytosol]. Salicin transport via PEP:Pyr PTS, encoded by (BHNFPM_01824 and BHNFPM_01825) or (BHNFPM_01824 and BHNFPM_01825 and BHNFPM_04420).
- ATP [cytosol] + H2O [cytosol] + Serine-glutamine-glycine tripeptide [extracellular space] => ADP [cytosol] + H+ [cytosol] + Phosphate [cytosol] + Serine-glutamine-glycine tripeptide [cytosol]. Tripeptide transport, encoded by BHNFPM_01722 or (BHNFPM_01723 and BHNFPM_01724 and BHNFPM_01725 and BHNFPM_01726 and BHNFPM_03285).
- H+ [extracellular space] + L-Serine [extracellular space] => H+ [cytosol] + L-Serine [cytosol]. L serine reversible transport via proton symport, encoded by BHNFPM_00872 or BHNFPM_04405.
- ATP [cytosol] + H2O [cytosol] + Iron bound extracellular staphyloferrin A [extracellular space] => ADP [cytosol] + Fe2+ [cytosol] + H+ [cytosol] + Phosphate [cytosol] + Staphyloferrin A [cytosol]. Siderophore Mediated Iron Acquisition: Staphyloferrin B transport via ABC, encoded by BHNFPM_01444.
- ATP [cytosol] + H2O [cytosol] + Staphyloferrin A [cytosol] => ADP [cytosol] + H+ [cytosol] + Phosphate [cytosol] + Staphyloferrin A [extracellular space]. Siderophore Mediated Iron Acquisition: Staphyloferrin A export, encoded by BHNFPM_01444.
- Staphyloferrin A [cytosol] => Staphyloferrin A [extracellular space]. STFRNAt, encoded by BHNFPM_01134.
- H+ [extracellular space] + Sulfate [extracellular space] => H+ [cytosol] + Sulfate [cytosol]. Sulfate transport in via proton symport, encoded by BHNFPM_02151 or BHNFPM_02418.
- ATP [cytosol] + H2O [cytosol] + Spermidine [extracellular space] => ADP [cytosol] + H+ [cytosol] + Phosphate [cytosol] + Spermidine [cytosol]. Spermidine transport via ABC system (EC 3.6.3.31), encoded by BHNFPM_00571 or BHNFPM_00573 or (BHNFPM_00575 and BHNFPM_00571) or (BHNFPM_00915 and BHNFPM_00916 and BHNFPM_03848).
- Phosphoenolpyruvate [cytosol] + Sucrose [extracellular space] => Pyruvate [cytosol] + Sucrose 6-phosphate [cytosol]. Sucrose transport via PEP:Pyr PTS, encoded by BHNFPM_01341 or BHNFPM_01824 or (BHNFPM_01824 and BHNFPM_01825) or (BHNFPM_01824 and BHNFPM_01825 and BHNFPM_03880).
- ATP [cytosol] + H2O [cytosol] + Sulfate [extracellular space] => ADP [cytosol] + H+ [cytosol] + Phosphate [cytosol] + Sulfate [cytosol]. Sulfate transport via ABC system (EC 3.6.3.25), encoded by BHNFPM_00319 or BHNFPM_00536 or (BHNFPM_00575 and BHNFPM_00678 and BHNFPM_00679 and BHNFPM_00680).
- Sulfur [extracellular space] <=> Sulfur [cytosol]. Sulfur diffusion, spontaneous (no gene).
- ATP [cytosol] + H2O [cytosol] + Taurine [extracellular space] => ADP [cytosol] + H+ [cytosol] + Phosphate [cytosol] + Taurine [cytosol]. Taurine transport via ABC system (EC 3.6.3.36), encoded by BHNFPM_00261 or BHNFPM_00262 or BHNFPM_01589 or BHNFPM_03335 or (BHNFPM_03336 and BHNFPM_00261).
- H+ [extracellular space] + Thymidine [extracellular space] => H+ [cytosol] + Thymidine [cytosol]. Thymidine transport in via proton symport, encoded by BHNFPM_01784.
- ATP [cytosol] + H2O [cytosol] + Thiamin [extracellular space] => ADP [cytosol] + H+ [cytosol] + Phosphate [cytosol] + Thiamin [cytosol]. Thiamine transport via ABC system, encoded by BHNFPM_03644.
- H+ [extracellular space] + L-Threonine [extracellular space] => H+ [cytosol] + L-Threonine [cytosol]. L threonine reversible transport via proton symport, encoded by BHNFPM_00483.
- Phosphoenolpyruvate [cytosol] + Trehalose [extracellular space] => Pyruvate [cytosol] + Alpha,alpha'-Trehalose 6-phosphate [cytosol]. Trehalose transport via PEP:Pyr PTS (EC 2.7.1.69), encoded by BHNFPM_01824 or BHNFPM_01825 or (BHNFPM_01824 and BHNFPM_04059) or (BHNFPM_01824 and BHNFPM_04059 and BHNFPM_04304).
- H+ [extracellular space] + L-Tryptophan [extracellular space] => H+ [cytosol] + L-Tryptophan [cytosol]. L tryptophan reversible transport via proton symport, encoded by BHNFPM_01638 or BHNFPM_02244.
- H+ [extracellular space] + Thiosulfate [extracellular space] => H+ [cytosol] + Thiosulfate [cytosol]. Thiosulfate permease, encoded by BHNFPM_01659.
- ATP [cytosol] + H2O [cytosol] + Thiosulfate [extracellular space] => ADP [cytosol] + H+ [cytosol] + Phosphate [cytosol] + Thiosulfate [cytosol]. Thiosulfate transport via ABC system (EC 3.6.3.25), encoded by BHNFPM_00319 or BHNFPM_00536.
- H+ [extracellular space] + L-Tyrosine [extracellular space] => H+ [cytosol] + L-Tyrosine [cytosol]. L tyrosine reversible transport via proton symport, encoded by BHNFPM_02244.
- H+ [extracellular space] + Urate [extracellular space] => H+ [cytosol] + Urate [cytosol]. Urate permease, encoded by BHNFPM_02408.
- H+ [extracellular space] + Uracil [extracellular space] => H+ [cytosol] + Uracil [cytosol]. Uracil transport in via proton symport, encoded by BHNFPM_01963 or BHNFPM_02353.
- ATP [cytosol] + H2O [cytosol] + L-Valine [extracellular space] => ADP [cytosol] + H+ [cytosol] + Phosphate [cytosol] + L-Valine [cytosol]. L-valine transport via ABC system, encoded by BHNFPM_02631 or BHNFPM_02821 or BHNFPM_02891 or BHNFPM_02892 or (BHNFPM_03138 and BHNFPM_03709).
- H+ [extracellular space] + L-Valine [extracellular space] => H+ [cytosol] + L-Valine [cytosol]. L valine reversible transport via proton symport, encoded by BHNFPM_01661 or BHNFPM_03249.
- H+ [extracellular space] + Xanthine [extracellular space] => H+ [cytosol] + Xanthine [cytosol]. Xanthine transport in via proton symport, encoded by BHNFPM_02353 or BHNFPM_02408.
- ATP [cytosol] + H2O [cytosol] + D-Xylose [extracellular space] => ADP [cytosol] + H+ [cytosol] + Phosphate [cytosol] + D-Xylose [cytosol]. D-xylose transport via ABC system, encoded by (BHNFPM_01088 and BHNFPM_01489) or (BHNFPM_01490 and BHNFPM_02094 and BHNFPM_04181).
- H+ [extracellular space] + D-Xylose [extracellular space] => H+ [cytosol] + D-Xylose [cytosol]. D-xylose transport in via proton symport, encoded by BHNFPM_03952.
- Folate [extracellular space] => Folate [cytosol]. Facilitated diffusion, encoded by BHNFPM_00186 and BHNFPM_00187 and BHNFPM_00188.
- R Acetoin [extracellular space] + ATP [cytosol] + H2O [cytosol] => R Acetoin [cytosol] + ADP [cytosol] + H+ [cytosol] + Phosphate [cytosol]. Acetoin transport via ABC system, encoded by BHNFPM_00257 or (BHNFPM_03056 and BHNFPM_03842 and BHNFPM_03843).
- R Acetoin [cytosol] + ATP [cytosol] + H2O [cytosol] => R Acetoin [extracellular space] + ADP [cytosol] + H+ [cytosol] + Phosphate [cytosol]. Acetoin efflux  via ABC system, encoded by BHNFPM_00257 and BHNFPM_03056 and BHNFPM_03843.
- ATP [cytosol] + Calcium [cytosol] + H2O [cytosol] => ADP [cytosol] + Calcium [extracellular space] + H+ [cytosol] + Phosphate [cytosol]. Calcium efflux  via ABC system (EC 3.6.3.8), encoded by BHNFPM_01973.
- Calcium [extracellular space] + Citrate [extracellular space] + H+ [extracellular space] => Calcium [cytosol] + Citrate [cytosol] + H+ [cytosol]. Citrate transport in via Ca complex, encoded by BHNFPM_03999.
- Calcium [cytosol] + H+ [extracellular space] => Calcium [extracellular space] + H+ [cytosol]. Calcium transport inout via proton antiporter, encoded by BHNFPM_00695.
- Co2+ [cytosol] <=> Co2+ [extracellular space]. Cobalt (Co+2) transport via diffusion (extracellular to cytoplasm), encoded by BHNFPM_03774.
- ATP [cytosol] + Co2+ [extracellular space] + H2O [cytosol] => ADP [cytosol] + Co2+ [cytosol] + H+ [cytosol] + Phosphate [cytosol]. Cobalt transport via ABC system, encoded by BHNFPM_00186 or BHNFPM_00187 or BHNFPM_00188 or (BHNFPM_03644 and BHNFPM_03709 and BHNFPM_03967).
- Sodium [extracellular space] + Succinate [extracellular space] => Sodium [cytosol] + Succinate [cytosol]. Na+/succinate symporter, encoded by BHNFPM_03948.
- Succinate [cytosol] + L-tartrate [extracellular space] <=> Succinate [extracellular space] + L-tartrate [cytosol]. Tartrate/succinate antiporter, no gene assigned.
- ATP [cytosol] + H2O [cytosol] + D-Methionine [extracellular space] => ADP [cytosol] + H+ [cytosol] + D-Methionine [cytosol] + Phosphate [cytosol]. D-methionine transport via ABC system, encoded by BHNFPM_01055 or BHNFPM_01056 or (BHNFPM_01057 and BHNFPM_01306) or (BHNFPM_03502 and BHNFPM_03503 and BHNFPM_03504) or (BHNFPM_01055 and BHNFPM_03837 and BHNFPM_04392).
- H+ [extracellular space] + D-Methionine [cytosol] => H+ [cytosol] + D-Methionine [extracellular space]. Methionine antiporter, encoded by BHNFPM_00296.
- ATP [cytosol] + H2O [cytosol] + Molybdate [extracellular space] => ADP [cytosol] + H+ [cytosol] + Molybdate [cytosol] + Phosphate [cytosol]. Molybdate transport via ABC system (EC 3.6.3.29), encoded by BHNFPM_00536.
- ATP [cytosol] + H2O [cytosol] + Molybdate [cytosol] => ADP [cytosol] + H+ [cytosol] + Molybdate [extracellular space] + Phosphate [cytosol]. T06232b (EC 3.6.3.29), no gene assigned.
- ATP [cytosol] + H2O [cytosol] + D-Ribose [extracellular space] => ADP [cytosol] + H+ [cytosol] + Phosphate [cytosol] + D-Ribose [cytosol]. D-ribose transport via ABC system (EC 3.6.3.17), encoded by BHNFPM_00510 or BHNFPM_00511 or (BHNFPM_00512 and BHNFPM_00513) or (BHNFPM_01086 and BHNFPM_01088) or (BHNFPM_02092 and BHNFPM_02094 and BHNFPM_03709) or (BHNFPM_03951 and BHNFPM_00511 and BHNFPM_03952) or (BHNFPM_03953 and BHNFPM_04180 and BHNFPM_04181 and BHNFPM_04182).
- ATP [cytosol] + H2O [cytosol] + D-Ribose [cytosol] => ADP [cytosol] + H+ [cytosol] + Phosphate [cytosol] + D-Ribose [extracellular space]. D ribose transport out via ABC system, encoded by BHNFPM_00510 and BHNFPM_00511 and BHNFPM_00512 and BHNFPM_00513.
- H+ [extracellular space] + Potassium [extracellular space] + Zinc [cytosol] => H+ [cytosol] + Potassium [cytosol] + Zinc [extracellular space]. Zinc transport out via antiport, encoded by BHNFPM_03641.
- ATP [cytosol] + H2O [cytosol] + Zinc [extracellular space] => ADP [cytosol] + H+ [cytosol] + Phosphate [cytosol] + Zinc [cytosol]. Zinc transport via ABC system (EC 3.6.3.5), encoded by BHNFPM_00507 or BHNFPM_00626 or BHNFPM_01197 or BHNFPM_02947 or (BHNFPM_02948 and BHNFPM_03347 and BHNFPM_03967).

Genes: BHNFPM_00675, BHNFPM_01425, BHNFPM_01824, BHNFPM_01825, BHNFPM_00257, BHNFPM_03056, BHNFPM_03842, BHNFPM_03843, BHNFPM_02244, BHNFPM_03285, BHNFPM_02631, BHNFPM_02821, BHNFPM_02891, BHNFPM_02892, BHNFPM_03138, BHNFPM_03709, BHNFPM_04420, BHNFPM_03857, BHNFPM_03858, BHNFPM_03951, BHNFPM_03952, BHNFPM_03137, BHNFPM_04393, BHNFPM_01594, BHNFPM_00186, BHNFPM_00187, BHNFPM_00188, BHNFPM_04384, BHNFPM_01973, BHNFPM_00695, BHNFPM_00682, BHNFPM_01197, BHNFPM_03641, BHNFPM_00387, BHNFPM_00536, BHNFPM_01306, BHNFPM_03617, BHNFPM_03618, BHNFPM_03999, BHNFPM_03774, BHNFPM_03644, BHNFPM_03967, BHNFPM_03758, BHNFPM_03759, BHNFPM_01784, BHNFPM_01209, BHNFPM_01210, BHNFPM_00491, BHNFPM_00872, BHNFPM_01371, BHNFPM_02357, BHNFPM_04405, BHNFPM_02289, BHNFPM_02290, BHNFPM_02291, BHNFPM_02292, BHNFPM_00654, BHNFPM_01224, BHNFPM_01444, BHNFPM_04457, BHNFPM_00575, BHNFPM_04406, BHNFPM_03526, BHNFPM_03527, BHNFPM_03528, BHNFPM_03573, BHNFPM_00380, BHNFPM_00382, BHNFPM_03394, BHNFPM_04338, BHNFPM_01341, BHNFPM_04317, BHNFPM_03953, BHNFPM_00414, BHNFPM_03325, BHNFPM_04304, BHNFPM_01602, BHNFPM_01603, BHNFPM_01604, BHNFPM_03894, BHNFPM_00248, BHNFPM_00249, BHNFPM_00250, BHNFPM_02337, BHNFPM_03568, BHNFPM_03569, BHNFPM_03570, BHNFPM_03966, BHNFPM_03968, BHNFPM_03970, BHNFPM_03336, BHNFPM_01329, BHNFPM_03948, BHNFPM_01390, BHNFPM_01661, BHNFPM_03249, BHNFPM_00916, BHNFPM_03548, BHNFPM_03608, BHNFPM_03609, BHNFPM_03610, BHNFPM_03418, BHNFPM_01654, BHNFPM_00838, BHNFPM_01126, BHNFPM_03555, BHNFPM_01607, BHNFPM_01695, BHNFPM_01523, BHNFPM_01524, BHNFPM_01693, BHNFPM_01694, BHNFPM_02258, BHNFPM_00381, BHNFPM_00602, BHNFPM_00603, BHNFPM_00604, BHNFPM_03984, BHNFPM_01055, BHNFPM_01056, BHNFPM_01057, BHNFPM_03502, BHNFPM_03503, BHNFPM_03504, BHNFPM_03837, BHNFPM_04392, BHNFPM_00296, BHNFPM_01745, BHNFPM_01828, BHNFPM_03393, BHNFPM_01191, BHNFPM_02639, BHNFPM_02640, BHNFPM_02641, BHNFPM_02642, BHNFPM_03747, BHNFPM_04380, BHNFPM_01322, BHNFPM_01326, BHNFPM_03451, BHNFPM_01689, BHNFPM_03969, BHNFPM_02929, BHNFPM_02930, BHNFPM_02931, BHNFPM_02932, BHNFPM_02933, BHNFPM_02983, BHNFPM_01722, BHNFPM_01723, BHNFPM_01724, BHNFPM_01725, BHNFPM_01726, BHNFPM_00319, BHNFPM_00571, BHNFPM_00573, BHNFPM_00915, BHNFPM_03848, BHNFPM_02754, BHNFPM_00510, BHNFPM_00511, BHNFPM_00512, BHNFPM_00513, BHNFPM_01086, BHNFPM_01088, BHNFPM_02092, BHNFPM_02094, BHNFPM_04180, BHNFPM_04181, BHNFPM_04182, BHNFPM_02151, BHNFPM_02418, BHNFPM_01134, BHNFPM_03880, BHNFPM_00678, BHNFPM_00679, BHNFPM_00680, BHNFPM_00261, BHNFPM_00262, BHNFPM_01589, BHNFPM_03335, BHNFPM_00483, BHNFPM_04059, BHNFPM_01638, BHNFPM_01659, BHNFPM_02408, BHNFPM_01963, BHNFPM_02353, BHNFPM_01489, BHNFPM_01490, BHNFPM_00507, BHNFPM_00626, BHNFPM_02947, BHNFPM_02948, BHNFPM_03347